Glycolysis / Gluconeogenesis in Homo sapiens
Subsystem of Generic genome-scale metabolic model of Homo sapiens (QuantitativeBiology/ai-hackathon-humangem), a genome-scale metabolic model of Homo sapiens. It holds 43 reactions and 69 genes.

reaction | equation | compartment | EC | gene rule | PMID
ethanol:NAD+ oxidoreductase | ethanol + NAD+ -> acetaldehyde + H+ + NADH | cytosol | 1.1.1.1, 1.1.1.71 | ADH6 or ADH1A or ADH7 or ADH1B or ADH5 or ADH4 or ADH1C | 10868354, 12491384, 12818203, 14674758, 15289102, 15299346, 15327949, 15682493, 15713978
Acetaldehyde:NADP+ oxidoreductase | acetaldehyde + H2O + NADP+ -> acetate + 2 H+ + NADPH | cytosol | 1.2.1.5 | ALDH3B1 or ALDH3A1 or ALDH3B2 | 16411662, 2060039, 7779080, 8155713, 8605195, 9228057
Acetate:CoA ligase (AMP-forming) | acetate + ATP + CoA -> acetyl-CoA + AMP + PPi | cytosol | 6.2.1.1 | ACSS2 | 10843999, 11150295, 2884217, 4737256, 5995
ATP:acetate adenylyltransferase | acetate + ATP + H+ -> acetyl adenylate + PPi | cytosol | 6.2.1.1 | ACSS2 | 10843999, 14086739, 238571, 2901103
acetyl adenylate:CoA acetyltransferase | acetyl adenylate + CoA -> acetyl-CoA + AMP + H+ | cytosol | 6.2.1.1 | ACSS2 | 10843999, 14086739, 238571, 2901103
Ethanol:NADP+ oxidoreductase | ethanol + NADP+ -> acetaldehyde + H+ + NADPH | cytosol | 1.1.1.2 | AKR1A1 | -
(S)-Lactate:NAD+ oxidoreductase | H+ + NADH + pyruvate <-> L-lactate + NAD+ | peroxisome | 1.1.1.27 | LDHB or LDHA | 12042361, 17045662, 7449128, 9927705, 25247702
sedoheptulose 1,7-bisphosphate D-glyceraldehyde-3-phosphate-lyase | DHAP + erythrose-4-phosphate -> sedoheptulose-1,7-bisphosphate | cytosol | 4.1.2.13 | ALDOC or ALDOB | 10214945, 2198022, 4052378, 4084320, 6952783
2-Oxopropanal:NADP+ oxidoreductase | H2O + methylglyoxal + NADP+ -> 2 H+ + NADPH + pyruvate | cytosol | 1.2.1.49 | - | 20958, 4383524, 4391087, 6014, 7107625, 7107626, 7144586, 7763257, 7993370
(S)-Lactate:NAD+ oxidoreductase | H+ + NADH + pyruvate <-> L-lactate + NAD+ | cytosol | 1.1.1.27 | LDHB or LDHA or LDHC or LDHAL6A or LDHAL6B | 12042361, 17045662, 7449128, 9927705
2-phospho-D-glycerate hydro-lyase (phosphoenolpyruvate-forming) | 2-phospho-D-glycerate <-> H2O + PEP | cytosol | 4.2.1.11 | ENO1 or ENO3 or ENO2 | 3536714, 7357031
ATP:pyruvate 2-O-phosphotransferase | ADP + H+ + PEP -> ATP + pyruvate | cytosol | 2.7.1.40 | PKM or PKLR | 1009117, 7154942
D-phosphoglycerate 2,3-phosphomutase | 2-phospho-D-glycerate <-> 3-phospho-D-glycerate | cytosol | 5.4.2.11 | PGAM2 or PGAM1 or BPGM or PGAM4 | 2840859, 6322090, 9688259
ATP:3-phospho-D-glycerate 1-phosphotransferase | 1,3-bisphospho-D-glycerate + ADP <-> 3-phospho-D-glycerate + ATP | cytosol | 2.7.2.3 | CRISP3 or PGK1 or PGK2 | 367367, 4203909
3-Phospho-D-glyceroyl phosphate phosphohydrolase | 1,3-bisphospho-D-glycerate + H2O -> 3-phospho-D-glycerate + H+ + Pi | cytosol | 3.6.1.7 | ACYP1 or ACYP2 | -
3-phospho-D-glycerate 1,2-phosphomutase | 1,3-bisphospho-D-glycerate -> 2,3-bisphospho-D-glycerate + H+ | cytosol | 5.4.2.11, 5.4.2.4 | PGAM2 or PGAM1 or BPGM or PGAM4 | -
2,3-bisphospho-D-glycerate 2-phosphohydrolase | 2,3-bisphospho-D-glycerate + H2O -> 3-phospho-D-glycerate + Pi | cytosol | 3.6.1.7 | ACYP1 or ACYP2 | -
D-glyceraldehyde-3-phosphate:NAD+ oxidoreductase (phosphorylating) | 1,3-bisphospho-D-glycerate + H+ + NADH <-> D-glyceraldehyde 3-phosphate + NAD+ + Pi | cytosol | 1.2.1.12 | GAPDHS or GAPDH | 12027953, 14993695, 3370218, 7144574
fructose-bisphosphate aldolase (DHAP) | DHAP + D-glyceraldehyde 3-phosphate <-> fructose-1,6-bisphosphate | cytosol | 4.1.2.13 | ALDOC or ALDOB or ALDOA | 10641038, 10797566, 12417303, 12676688, 1392515, 2752067
D-Fructose-1,6-bisphosphate 1-phosphohydrolase | fructose-1,6-bisphosphate + H2O -> fructose-6-phosphate + Pi | cytosol | 3.1.3.11 | FBP2 or FBP1 | 15295071, 214743, 3032541
UTP:D-fructose-6-phosphate 1-phosphotransferase | fructose-6-phosphate + UTP -> fructose-1,6-bisphosphate + H+ + UDP | cytosol | 2.7.1.11 | PFKP or PFKL or PFKM | 11945275, 4276999
ATP:D-fructose-6-phosphate 1-phosphotransferase | ATP + fructose-6-phosphate -> ADP + fructose-1,6-bisphosphate + H+ | cytosol | 2.7.1.11 | PFKP or PFKL or PFKM | 12049998, 5667967
D-glucose-6-phosphate aldose-ketose-isomerase | fructose-6-phosphate <-> glucose-6-phosphate | cytosol | 5.3.1.9 | GPI | 2272676, 2843500
alpha-D-glucose 1,6-phosphomutase | glucose-1-phosphate <-> glucose-6-phosphate | cytosol | 5.4.2.2, 5.4.2.5, 5.4.2.6 | PGM1 or PGM2 | 600270
D-glyceraldehyde-3-phosphate aldose-ketose-isomerase | DHAP <-> D-glyceraldehyde 3-phosphate | cytosol | 5.3.1.1 | TPI1 | 1168838, 15262334, 15522269, 1959537, 2339591
Acetaldehyde:NAD+ oxidoreductase | acetaldehyde + H2O + NAD+ -> acetate + 2 H+ + NADH | mitochondria | 1.2.1.3 | ALDH3A2 or ALDH2 or ALDH1B1 or ALDH9A1 or ALDH7A1 | -
Acetate:CoA ligase (AMP-forming) | acetate + ATP + CoA -> acetyl-CoA + AMP + PPi | mitochondria | 6.2.1.1 | ACSS3 or ACSS1 | 10843999, 11150295, 2884217, 4737256, 5995
catalase (ethanol) | ethanol + H2O2 -> acetaldehyde + 2 H2O | peroxisome | 1.11.1.6 | CAT | -
cytochrome P450 (ethanol) | ethanol + H+ + NADPH + O2 -> acetaldehyde + 2 H2O + NADP+ | cytosol | 1.14.14.1 | CYP2E1 | -
MAR20035 | alpha-D-glucose -> beta-D-glucose | nucleus | 5.1.3.3 | GALM | -
MAR20036 | alpha-D-glucose -> beta-D-glucose | cytosol | 5.1.3.3 | GALM | -
D-glucose 1-epimerase | beta-D-glucose <-> glucose | cytosol | 5.1.3.3 | GALM | -
ATP:D-glucose 6-phosphotransferase | ATP + glucose -> ADP + glucose-6-phosphate + H+ | cytosol | 2.7.1.1, 2.7.1.2, 2.7.1.147 | GCK or HKDC1 or HK1 or HK2 or HK3 | 16906315, 7061426, 7150652, 8717435
ADP:D-glucose 6-phosphotransferase | ADP + glucose -> AMP + glucose-6-phosphate + H+ | cytosol | 2.7.1.147 | ADPGK | -
MAR20037 | H2O + NADP+ + octanal -> 2 H+ + NADPH + octanoic acid | cytosol | 1.2.1.3, 1.2.1.5 | ALDH3B1 | -
MAR20040 | H2O + NADP+ + hexanal -> 2 H+ + hexanoic acid + NADPH | cytosol | 1.2.1.3, 1.2.1.5 | ALDH3B1 | -
MAR20041 | 4-hydroxy-2-nonenal + H2O + NADP+ -> 2 H+ + NADPH + (E)-4-hydroxynon-2-enoate | cytosol | 1.2.1.- | ALDH3B1 | -
MAR20042 | H2O + NADP+ + (2E)-octenal -> 2 H+ + NADPH + (2E)-octenoate | cytosol | 1.2.1.5 | ALDH3B1 | -
MAR20043 | H2O + NAD+ + (2E)-octenal -> 2 H+ + NADH + (2E)-octenoate | cytosol | 1.2.1.- | ALDH3B1 | -
MAR20069 | 2-(alpha-hydroxyethyl)thiamine-diphosphate + lipoamide -> S-acetyldihydrolipoamide + thiamin-PP | mitochondria | - | (PDHA1 and PDHB and DLAT) or (PDHA2 and PDHB and DLAT) | -
acetyl-CoA:enzyme N6-(dihydrolipoyl)lysine S-acetyltransferase | CoA + S-acetyldihydrolipoamide -> acetyl-CoA + dihydrolipoamide | mitochondria | 2.3.1.12 | PDHX and DLAT | 12108679, 14741190
D-Glucose-6-phosphate phosphohydrolase | glucose-6-phosphate + H2O -> glucose + Pi | endoplasmic reticulum | 3.1.3.9 | G6PC1 or G6PC3 or G6PC2 | 12101013, 12485600, 1662952, 6291517, 6321405, 6935637
glucose-6-phosphatase (carbamoyl-phosphate) | carbamoyl-phosphate + glucose -> CO2 + glucose-6-phosphate + NH3 | endoplasmic reticulum | 3.1.3.9 | G6PC2 | -

Genes: ADH6, ADH1A, ADH7, ADH1B, ADH5, ADH4, ADH1C, AKR1A1, ACSS2, ACSS3, ACSS1, LDHB, LDHA, ALDH3B1, ALDH3A1, ALDH3B2, PFKP, PFKL, PFKM, ALDOC, ALDOB, PKM, PKLR, ENO1, ENO3, ENO2, PGAM2, PGAM1, BPGM, PGAM4, CRISP3, PGK1, PGK2, ACYP1, ACYP2, GAPDHS, GAPDH, ALDOA, FBP2, FBP1, GPI, LDHC, LDHAL6A, LDHAL6B, TPI1, GCK, HKDC1, HK1, HK2, HK3, PGM1, PGM2, G6PC1, G6PC3, G6PC2, PDHX, DLAT, GALM, ADPGK, ALDH3A2, ALDH2, ALDH1B1, ALDH9A1, ALDH7A1, CAT, CYP2E1, PDHA1, PDHB, PDHA2